# De Novo Triacylglycerol Biosynthesis TG(18:3(6Z,9Z,12Z)/18:2(9Z,12Z)/22:5(7Z,10Z,13Z,16Z,19Z)) (SMP0156964)

Organism: Bos taurus
Category: Metabolite Pathway / Metabolic
Propagated by homology from SMP0024598

## Summary
A triglyceride (TG, triacylglycerol, TAG, or triacylglyceride) is an ester derived from glycerol and three fatty acids. Triglycerides are the main constituents of body fat in humans and other animals, as well as vegetable fat. They are also present in the blood to enable the bidirectional transference of adipose fat and blood glucose from the liver, and are a major component of human skin oils. (Wikipedia) De novo biosynthesis of triglycerides is also known as the phosphatidic acid pathway, and it is mainly associated with the liver and adipose tissue. All membrane-localized enzymes are coloured dark green in the image. First, dihydroxyacetone phosphate (or glycerone phosphate) from glycolysis is used by the cytosolic enzyme glycerol-3-phosphate dehydrogenase [NAD(+)] to synthesize sn-glycerol 3-phosphate. Second, the mitochondrial outer membrane enzyme glycerol-3-phosphate acyltransferase esterifies an acyl-group to the sn-1 position of sn-glycerol 3-phosphate to form 1-acyl-sn-glycerol 3-phosphate (lysophosphatidic acid or LPA). The next three steps are localized to the endoplasmic reticulum membrane. The enzyme 1-acyl-sn-glycerol-3-phosphate acyltransferase converts LPA into phosphatidic acid (1,2-diacyl-sn-glycerol 3-phosphate) by esterifying an acyl-group to the sn-2 position of the glycerol backbone. Next, magnesium-dependent phosphatidate phosphatase catalyzes the conversion of phosphatidic acid into diacylglycerol. Last, the enzyme diacylglycerol O-acyltransferase synthesizes triacylglycerol from diacylglycerol and a fatty acyl-CoA.

## Reactions among these elements
1. Dihydroxyacetone phosphate + NADH => Glycerol 3-phosphate + NAD; catalysed by Glycerol-3-phosphate dehydrogenase [NAD(+)], cytoplasmic (GPD1)
2. γ-Linolenoyl-CoA + Glycerol 3-phosphate => Coenzyme A + LysoPA(18:3(6Z,9Z,12Z)/0:0); catalysed by Glycerol-3-phosphate acyltransferase (GNPAT)
3. LysoPA(18:3(6Z,9Z,12Z)/0:0) + Linoleoyl-CoA => Coenzyme A + PA(18:3(6Z,9Z,12Z)/18:2(9Z,12Z)); catalysed by 1-Acyl-sn-glycerol-3-phosphate acyltransferase
4. PA(18:3(6Z,9Z,12Z)/18:2(9Z,12Z)) + Water => DG(18:3(6Z,9Z,12Z)/18:2(9Z,12Z)/0:0) + Phosphate; catalysed by Phosphatidate phosphatase
5. DG(18:3(6Z,9Z,12Z)/18:2(9Z,12Z)/0:0) + Clupanodonoyl-CoA => TG(18:3(6Z,9Z,12Z)/18:2(9Z,12Z)/22:5(7Z,10Z,13Z,16Z,19Z)) + Coenzyme A; catalysed by Diacylglycerol O-acyltransferase

## Proteins
Glycerol-3-phosphate dehydrogenase [NAD(+)], cytoplasmic (GPD1, Q5EA88)

## Metabolites
Clupanodonoyl-CoA; Coenzyme A; DG(18:3(6Z,9Z,12Z)/18:2(9Z,12Z)/0:0); Dihydroxyacetone phosphate; Glycerol 3-phosphate; Hydrogen Ion; Linoleoyl-CoA; LysoPA(18:3(6Z,9Z,12Z)/0:0); NAD; NADH; PA(18:3(6Z,9Z,12Z)/18:2(9Z,12Z)); Phosphate; TG(18:3(6Z,9Z,12Z)/18:2(9Z,12Z)/22:5(7Z,10Z,13Z,16Z,19Z)); Water; γ-Linolenoyl-CoA

## References
PMID 16305752, PMID 16276094, PMID 11860120, PMID 19393038, PMID 11827942, PMID 12077321